Citrate cycle (TCA cycle) in Eubacterium sp. CAG:251
Subsystem of 1262886.0 (lanl/friendlyNets), a genome-scale metabolic model of Eubacterium sp. CAG:251. It holds 5 reactions and 3 genes.
The model file names no subsystems; reactions are grouped by the subsystem or pathway that their identifiers have in BiGG, VMH, KEGG or MetaCyc, so a group may be only a fragment of its pathway.

- L-Malate <=> H2O + Fumarate in the cytosol. (S)-malate hydro-lyase (fumarate-forming) (EC 4.2.1.2), encoded by CDC33656.1.
- Isocitrate <=> cis-Aconitate + H2O in the cytosol. isocitrate hydro-lyase (cis-aconitate-forming) (EC 4.2.1.3), encoded by CDC33692.1.
- Citrate <=> H2O + cis-Aconitate in the cytosol. citrate hydro-lyase (cis-aconitate-forming) (EC 4.2.1.3, 4.2.1.4), encoded by CDC33692.1.
- H2O + Acetyl-CoA + Oxaloacetate => CoA + H+ + Citrate in the cytosol. acetyl-CoA:oxaloacetate C-acetyltransferase (thioester-hydrolysing) (EC 2.3.3.1, 2.3.3.16, 2.3.3.3), encoded by CDC33349.1.
- ATP + CoA + Succinate => ADP + Phosphate + Succinyl-CoA in the cytosol. Succinate:CoA ligase (ADP-forming) (EC 6.2.1.5), no gene assigned.